A KEGG organism pathway
Organism: Staphylococcus aureus 08BA02176 (LA-MRSA) (Prokaryotes > Bacteria > Bacilli > Staphylococcus)
Derived from the reference map by orthology, which does not show that the pathway is active here.

## Reaction sequence 1 (genes listed for only part of it)
1) Pyruvate => (R)-2-Methylmalate. Reaction R07399. No gene is listed for this step.
2) (R)-2-Methylmalate <=> 2-Methylmaleate. (R)-2-Methylmalate <=> 2-Methylmaleate + H2O (R03896, EC 4.2.1.35). Catalysed by 3-isopropylmalate/(R)-2-methylmalate dehydratase large subunit: leuC (C248_2065); 3-isopropylmalate/(R)-2-methylmalate dehydratase small subunit: leuD (C248_2066).
3) 2-Methylmaleate <=> D-erythro-3-Methylmalate. 2-Methylmaleate + H2O <=> D-erythro-3-Methylmalate (R03898, EC 4.2.1.35). Catalysed by 3-isopropylmalate/(R)-2-methylmalate dehydratase large subunit: leuC; 3-isopropylmalate/(R)-2-methylmalate dehydratase small subunit: leuD.
4) D-erythro-3-Methylmalate <=> 2-Oxobutanoate. 2-Oxobutanoate + CO2 + NADH + H+ <=> D-erythro-3-Methylmalate + NAD+ (R00994, EC 1.1.1.85). Catalysed by 3-isopropylmalate dehydrogenase: leuB (C248_2064).

## Further reactions
Pyruvate => (S)-2-Acetolactate. (S)-2-Acetolactate + CO2 <=> 2 Pyruvate (R00226, EC 2.2.1.6). Catalysed by acetolactate synthase I/II/III large subunit: C248_2250, ilvB (C248_2060); acetolactate synthase I/III small subunit: C248_2061.
(S)-2-Acetolactate => (R)-Acetoin. (S)-2-Acetolactate <=> (R)-Acetoin + CO2 (R02948, EC 4.1.1.5). Catalysed by acetolactate decarboxylase: C248_2249, C248_2660.
Itaconate <=> Itaconyl-CoA. ATP + Itaconate + CoA <=> ADP + Orthophosphate + Itaconyl-CoA (R02404, EC 6.2.1.5). Catalysed by succinyl-CoA synthetase alpha subunit: C248_1277; succinyl-CoA synthetase beta subunit: C248_1276.

## Compounds on the reference map, across all species
Pyruvate; Acetyl-CoA; L-Glutamate; 2-Oxoglutarate; Acetate; Glyoxylate; Propanoyl-CoA; 2-Oxobutanoate; cis-Aconitate; Itaconate; Itaconyl-CoA; 4-Methylene-L-glutamate; (R)-Acetoin; (3S)-Citramalyl-CoA; 4-Methylene-L-glutamine; Mesaconate; 2-Methylmaleate; trans-Aconitate; (R)-2-Methylmalate; (S)-2-Methylmalate; 2-Hydroxyglutarate; Propanoyl phosphate; L-threo-3-Methylaspartate; (S)-2-Acetolactate; L-erythro-3-Methylmalyl-CoA; 2-Methylfumaryl-CoA; L-threo-3-Methylmalate; Methyloxaloacetate; D-threo-3-Methylmalate; D-erythro-3-Methylmalate; Parapyruvate; 4-Hydroxy-4-methylglutamate; 4-Methylene-2-oxoglutarate; 4-Methyl-L-glutamate; 2-Hydroxyparaconate

Name of this pathway: C5-Branched dibasic acid metabolism - Staphylococcus aureus 08BA02176 (LA-MRSA)
KEGG pathway saub00660
Class: Metabolism > Carbohydrate metabolism

## Related pathways
Glycolysis / Gluconeogenesis; Citrate cycle (TCA cycle); Alanine, aspartate and glutamate metabolism; Valine, leucine and isoleucine biosynthesis; Pyruvate metabolism; Propanoate metabolism; Nicotinate and nicotinamide metabolism
